Pathway: 2-Oxocarboxylic acid metabolism - Pectobacterium aroidearum
KEGG pathway pari01210
Organism: Pectobacterium aroidearum (Prokaryotes > Bacteria > Enterobacteria > Pectobacterium)
Projected from a reference pathway through KEGG orthologs, so not all of it need apply to this organism.
Class: Pathway map

2-Oxocarboxylic acids, also called 2-oxo acids and alpha-keto acids, are the most elementary set of metabolites that includes pyruvate (2-oxopropanoate), 2-oxobutanoate, oxaloacetate (2-oxosuccinate) and 2-oxoglutarate. This diagram illustrates the architecture of chain extension and modification reaction modules for 2-oxocarboxylic acids. The chain extension module RM001 is a tricarboxylic pathway where acetyl-CoA derived carbon is used to extend the chain length by one. The chain modification modules RM002 (including RM032) and RM033, together with a reductive amination step (RC00006 or RC00036), generate basic and branched-chain amino acids, respectively. The modification module RM030 is used in the biosynthesis of glucosinolates, a class of plant secondary metabolites, for conversion to oxime followed by addition of thio-glucose moiety. Furthermore, the chain extension from 2-oxoadipate to 2-oxosuberate is followed by coenzyme B biosynthesis in methonogenic archaea.

## Valine/isoleucine biosynthesis, pyruvate => valine / 2-oxobutanoate => isoleucine (module M00019, complete in this genome)
1) Pyruvate => (S)-2-Acetolactate. (S)-2-Acetolactate + CO2 <=> 2 Pyruvate (R00226, EC 2.2.1.6). Catalysed by acetolactate synthase I/II/III large subunit: I2D83_01100, ilvB (I2D83_03685), ilvI (I2D83_03785), alsS (I2D83_18555); acetolactate synthase I/III small subunit: ilvN (I2D83_03680), ilvN (I2D83_03790); acetolactate synthase II small subunit: ilvM (I2D83_01105).
2) (S)-2-Acetolactate <=> 3-Hydroxy-3-methyl-2-oxobutanoic acid (R05071, EC 1.1.1.86). Catalysed by ketol-acid reductoisomerase: ilvC (I2D83_01160).
3) 3-Hydroxy-3-methyl-2-oxobutanoic acid => (R)-2,3-Dihydroxy-3-methylbutanoate. (R)-2,3-Dihydroxy-3-methylbutanoate + NADP+ <=> 3-Hydroxy-3-methyl-2-oxobutanoic acid + NADPH + H+ (R04440, EC 1.1.1.86). Catalysed by ketol-acid reductoisomerase: ilvC.
- Alternative to steps 2-3: (S)-2-Acetolactate => (R)-2,3-Dihydroxy-3-methylbutanoate. (R)-2,3-Dihydroxy-3-methylbutanoate + NADP+ <=> (S)-2-Acetolactate + NADPH + H+ (R04439, EC 1.1.1.86). Catalysed by ketol-acid reductoisomerase: ilvC.
4) (R)-2,3-Dihydroxy-3-methylbutanoate => 3-Methyl-2-oxobutanoic acid. (R)-2,3-Dihydroxy-3-methylbutanoate <=> 3-Methyl-2-oxobutanoic acid + H2O (R04441, EC 4.2.1.9). Catalysed by dihydroxy-acid dehydratase: ilvD (I2D83_01115).
5) 3-Methyl-2-oxobutanoic acid <=> L-Valine. L-Valine + 2-Oxoglutarate <=> 3-Methyl-2-oxobutanoic acid + L-Glutamate (R01214, EC 2.6.1.42). Catalysed by branched-chain amino acid aminotransferase: I2D83_01110, I2D83_07875.
6) New starting compound: 2-Oxobutanoate => (S)-2-Aceto-2-hydroxybutanoate. Pyruvate + 2-Oxobutanoate <=> (S)-2-Aceto-2-hydroxybutanoate + CO2 (R08648, EC 2.2.1.6). Catalysed by acetolactate synthase I/II/III large subunit: I2D83_01100, ilvB, ilvI, alsS; acetolactate synthase I/III small subunit: ilvN; acetolactate synthase II small subunit: ilvM.
7) (S)-2-Aceto-2-hydroxybutanoate <=> (R)-3-Hydroxy-3-methyl-2-oxopentanoate (R05069, EC 1.1.1.86). Catalysed by ketol-acid reductoisomerase: ilvC.
8) (R)-3-Hydroxy-3-methyl-2-oxopentanoate => (R)-2,3-Dihydroxy-3-methylpentanoate. (R)-2,3-Dihydroxy-3-methylpentanoate + NADP+ <=> (R)-3-Hydroxy-3-methyl-2-oxopentanoate + NADPH + H+ (R05068, EC 1.1.1.86). Catalysed by ketol-acid reductoisomerase: ilvC.
9) (R)-2,3-Dihydroxy-3-methylpentanoate => (S)-3-Methyl-2-oxopentanoic acid. (R)-2,3-Dihydroxy-3-methylpentanoate <=> (S)-3-Methyl-2-oxopentanoic acid + H2O (R05070, EC 4.2.1.9). Catalysed by dihydroxy-acid dehydratase: ilvD.
10) (S)-3-Methyl-2-oxopentanoic acid <=> L-Isoleucine. L-Isoleucine + 2-Oxoglutarate <=> (S)-3-Methyl-2-oxopentanoic acid + L-Glutamate (R02199, EC 2.6.1.42). Catalysed by branched-chain amino acid aminotransferase: I2D83_01110, I2D83_07875.

## Citrate cycle, first carbon oxidation, oxaloacetate => 2-oxoglutarate (module M00010, complete in this genome)
1) Oxaloacetate + Acetyl-CoA => Citrate. Citrate + CoA <=> Acetyl-CoA + H2O + Oxaloacetate (R00351, EC 2.3.3.1). Catalysed by citrate synthase: I2D83_01815, I2D83_14730, I2D83_15835.
2) Citrate => Isocitrate. Citrate <=> cis-Aconitate + H2O (R01325, EC 4.2.1.3). Catalysed by aconitate hydratase: acnA (I2D83_12705); aconitate hydratase 2 / 2-methylisocitrate dehydratase: acnB (I2D83_04050). Then: Isocitrate <=> cis-Aconitate + H2O (R01900, EC 4.2.1.3). Catalysed by aconitate hydratase: acnA; aconitate hydratase 2 / 2-methylisocitrate dehydratase: acnB. Alternatively: Citrate <=> Isocitrate (R01324, EC 4.2.1.3). Catalysed by aconitate hydratase: acnA; aconitate hydratase 2 / 2-methylisocitrate dehydratase: acnB.
3) Isocitrate => 2-Oxoglutarate. Isocitrate + NADP+ <=> Oxalosuccinate + NADPH + H+ (R01899, EC 1.1.1.42). Catalysed by isocitrate dehydrogenase: icd (I2D83_10195). Then: Oxalosuccinate <=> 2-Oxoglutarate + CO2 (R00268, EC 1.1.1.42). Catalysed by isocitrate dehydrogenase: icd. Alternatively: Isocitrate + NADP+ <=> 2-Oxoglutarate + CO2 + NADPH + H+ (R00267, EC 1.1.1.42). Catalysed by isocitrate dehydrogenase: icd.

## Ornithine biosynthesis, glutamate => ornithine (module M00028, complete in this genome)
1) L-Glutamate => N-Acetyl-L-glutamate. Acetyl-CoA + L-Glutamate <=> CoA + N-Acetyl-L-glutamate (R00259, EC 2.3.1.1). Catalysed by amino-acid N-acetyltransferase: argA (I2D83_17380).
2) N-Acetyl-L-glutamate => N-Acetyl-L-glutamate 5-phosphate. ATP + N-Acetyl-L-glutamate <=> ADP + N-Acetyl-L-glutamate 5-phosphate (R02649, EC 2.7.2.8). Catalysed by acetylglutamate kinase: argB (I2D83_21030).
3) N-Acetyl-L-glutamate 5-phosphate => N-Acetyl-L-glutamate 5-semialdehyde. N-Acetyl-L-glutamate 5-semialdehyde + Orthophosphate + NADP+ <=> N-Acetyl-L-glutamate 5-phosphate + NADPH + H+ (R03443, EC 1.2.1.38). Catalysed by N-acetyl-gamma-glutamyl-phosphate reductase: argC (I2D83_21035).
4) N-Acetyl-L-glutamate 5-semialdehyde => N-Acetylornithine. N-Acetylornithine + 2-Oxoglutarate <=> N-Acetyl-L-glutamate 5-semialdehyde + L-Glutamate (R02283, EC 2.6.1.11). Catalysed by acetylornithine/N-succinyldiaminopimelate aminotransferase: I2D83_02095.
5) N-Acetylornithine => L-Ornithine. N-Acetylornithine + H2O <=> Acetate + L-Ornithine (R00669, EC 3.5.1.16). Catalysed by acetylornithine deacetylase: argE (I2D83_21040).

## Leucine biosynthesis, 2-oxoisovalerate => 2-oxoisocaproate (module M00432, complete in this genome)
1) 3-Methyl-2-oxobutanoic acid + Acetyl-CoA => alpha-Isopropylmalate. alpha-Isopropylmalate + CoA <=> Acetyl-CoA + 3-Methyl-2-oxobutanoic acid + H2O (R01213, EC 2.3.3.13). Catalysed by 2-isopropylmalate synthase: leuA (I2D83_03775), I2D83_12515.
2) alpha-Isopropylmalate => (2R,3S)-3-Isopropylmalate. alpha-Isopropylmalate <=> 2-Isopropylmaleate + H2O (R03968, EC 4.2.1.33). Catalysed by 3-isopropylmalate/(R)-2-methylmalate dehydratase large subunit: leuC (I2D83_03765); 3-isopropylmalate/(R)-2-methylmalate dehydratase small subunit: leuD (I2D83_03760). Then: (2R,3S)-3-Isopropylmalate <=> 2-Isopropylmaleate + H2O (R04001, EC 4.2.1.33). Catalysed by 3-isopropylmalate/(R)-2-methylmalate dehydratase large subunit: leuC; 3-isopropylmalate/(R)-2-methylmalate dehydratase small subunit: leuD.
3) (2R,3S)-3-Isopropylmalate => 4-Methyl-2-oxopentanoate. (2R,3S)-3-Isopropylmalate + NAD+ <=> (2S)-2-Isopropyl-3-oxosuccinate + NADH + H+ (R04426, EC 1.1.1.85). Catalysed by 3-isopropylmalate dehydrogenase: leuB (I2D83_03770). Then: 4-Methyl-2-oxopentanoate + CO2 <=> (2S)-2-Isopropyl-3-oxosuccinate (R01652). Non-enzymatic.

## Pyruvate oxidation, pyruvate => acetyl-CoA (module M00307, complete in this genome)
1) Pyruvate + Thiamin diphosphate => 2-(alpha-Hydroxyethyl)thiamine diphosphate. Pyruvate + Thiamin diphosphate <=> 2-(alpha-Hydroxyethyl)thiamine diphosphate + CO2 (R00014, EC 1.2.4.1, 2.2.1.6). Catalysed by pyruvate dehydrogenase E1 component: aceE (I2D83_03975); acetolactate synthase I/II/III large subunit: I2D83_01100, ilvB, ilvI, alsS; acetolactate synthase I/III small subunit: ilvN; acetolactate synthase II small subunit: ilvM.
2) 2-(alpha-Hydroxyethyl)thiamine diphosphate + Enzyme N6-(lipoyl)lysine <=> [Dihydrolipoyllysine-residue acetyltransferase] S-acetyldihydrolipoyllysine + Thiamin diphosphate (R03270, EC 1.2.4.1). Catalysed by pyruvate dehydrogenase E1 component: aceE.
3) [Dihydrolipoyllysine-residue acetyltransferase] S-acetyldihydrolipoyllysine => Acetyl-CoA + Enzyme N6-(dihydrolipoyl)lysine. Acetyl-CoA + Enzyme N6-(dihydrolipoyl)lysine <=> CoA + [Dihydrolipoyllysine-residue acetyltransferase] S-acetyldihydrolipoyllysine (R02569, EC 2.3.1.12). Catalysed by pyruvate dehydrogenase E2 component (dihydrolipoyllysine-residue acetyltransferase): aceF (I2D83_03980).
- Alternative to steps 1-3: Pyruvate => Acetyl-CoA. Pyruvate + CoA + NAD+ <=> Acetyl-CoA + CO2 + NADH + H+ (R00209, EC 1.2.1.104). Catalysed by pyruvate dehydrogenase E1 component: aceE; dihydrolipoyl dehydrogenase: lpdA (I2D83_03985), lpdA (I2D83_14710); pyruvate dehydrogenase E2 component (dihydrolipoyllysine-residue acetyltransferase): aceF. Alternatively: 2 Reduced ferredoxin + Acetyl-CoA + CO2 + 2 H+ <=> 2 Oxidized ferredoxin + Pyruvate + CoA (R01196, EC 1.2.7.1). Catalysed by pyruvate-ferredoxin/flavodoxin oxidoreductase: nifJ (I2D83_18180). Alternatively: Pyruvate + CoA + Oxidized flavodoxin <=> Acetyl-CoA + CO2 + Reduced flavodoxin (R10866, EC 1.2.8.1). Catalysed by pyruvate-ferredoxin/flavodoxin oxidoreductase: nifJ.
4) Enzyme N6-(dihydrolipoyl)lysine => Enzyme N6-(lipoyl)lysine. Enzyme N6-(dihydrolipoyl)lysine + NAD+ <=> Enzyme N6-(lipoyl)lysine + NADH + H+ (R07618, EC 1.8.1.4). Catalysed by dihydrolipoyl dehydrogenase: lpdA.

## Ectoine biosynthesis, aspartate => ectoine (module M00033, partly present)
1) L-Aspartate => 4-Phospho-L-aspartate. ATP + L-Aspartate <=> ADP + 4-Phospho-L-aspartate (R00480, EC 2.7.2.4). Catalysed by aspartate kinase: lysC (I2D83_02550).
2) 4-Phospho-L-aspartate => L-Aspartate 4-semialdehyde. L-Aspartate 4-semialdehyde + Orthophosphate + NADP+ <=> 4-Phospho-L-aspartate + NADPH + H+ (R02291, EC 1.2.1.11). Catalysed by aspartate-semialdehyde dehydrogenase: asd (I2D83_01600).
3) L-Aspartate 4-semialdehyde => L-2,4-Diaminobutanoate. L-Glutamate + L-Aspartate 4-semialdehyde <=> 2-Oxoglutarate + L-2,4-Diaminobutanoate (R06977, EC 2.6.1.76). Catalysed by diaminobutyrate-2-oxoglutarate transaminase: I2D83_11170.
4) L-2,4-Diaminobutanoate => N(gamma)-Acetyldiaminobutyrate. Reaction R06978. No gene is listed for this step.
5) N(gamma)-Acetyldiaminobutyrate => Ectoine. Reaction R06979. No gene is listed for this step.

## Isoleucine biosynthesis, pyruvate => 2-oxobutanoate (module M00535, partly present)
1) Pyruvate => (R)-2-Methylmalate. Reaction R07399. No gene is listed for this step.
2) (R)-2-Methylmalate => 2-Methylmaleate. (R)-2-Methylmalate <=> 2-Methylmaleate + H2O (R03896, EC 4.2.1.35). Catalysed by 3-isopropylmalate/(R)-2-methylmalate dehydratase large subunit: leuC; 3-isopropylmalate/(R)-2-methylmalate dehydratase small subunit: leuD.
3) 2-Methylmaleate => D-erythro-3-Methylmalate. 2-Methylmaleate + H2O <=> D-erythro-3-Methylmalate (R03898, EC 4.2.1.35). Catalysed by 3-isopropylmalate/(R)-2-methylmalate dehydratase large subunit: leuC; 3-isopropylmalate/(R)-2-methylmalate dehydratase small subunit: leuD.
4) D-erythro-3-Methylmalate => 2-Oxobutanoate. 2-Oxobutanoate + CO2 + NADH + H+ <=> D-erythro-3-Methylmalate + NAD+ (R00994, EC 1.1.1.85). Catalysed by 3-isopropylmalate dehydrogenase: leuB.

## Further reactions
- 2-Oxoglutarate <=> L-Glutamate. L-Alanine + 2-Oxoglutarate <=> Pyruvate + L-Glutamate (R00258, EC 2.6.1.2). Catalysed by alanine-synthesizing transaminase: I2D83_07540.
- Links 2-Oxoglutarate + L-Phenylalanine and L-Glutamate + Phenylpyruvate. L-Phenylalanine + 2-Oxoglutarate <=> Phenylpyruvate + L-Glutamate (R00694, EC 2.6.1.1). Catalysed by aspartate aminotransferase: I2D83_09765.
- Links 2-Oxoglutarate + L-Tyrosine and L-Glutamate + 3-(4-Hydroxyphenyl)pyruvate. L-Tyrosine + 2-Oxoglutarate <=> 3-(4-Hydroxyphenyl)pyruvate + L-Glutamate (R00734, EC 2.6.1.1). Catalysed by aspartate aminotransferase: I2D83_09765.
- 2-Oxoglutarate => Succinyl-CoA. 2-Oxoglutarate + CoA + NAD+ <=> Succinyl-CoA + CO2 + NADH + H+ (R08549, EC 1.2.1.105). Catalysed by 2-oxoglutarate dehydrogenase E1 component: I2D83_14720, sucA (I2D83_15810); dihydrolipoyl dehydrogenase: lpdA; 2-oxoglutarate dehydrogenase E2 component (dihydrolipoamide succinyltransferase): odhB (I2D83_14715), odhB (I2D83_15805).
- 2-Oxoadipate => Glutaryl-CoA. 2-Oxoadipate + CoA + NAD+ <=> Glutaryl-CoA + CO2 + NADH + H+ (R01933, EC 1.2.1.-). Catalysed by dihydrolipoyl dehydrogenase: lpdA; 2-oxoglutarate dehydrogenase E2 component (dihydrolipoamide succinyltransferase): odhB.
- (S)-2-Acetolactate => (R)-Acetoin. (S)-2-Acetolactate <=> (R)-Acetoin + CO2 (R02948, EC 4.1.1.5). Catalysed by acetolactate decarboxylase: budA (I2D83_18560).
- 3-Methyl-2-oxobutanoic acid => 2-Methylpropanoyl-CoA. 3-Methyl-2-oxobutanoic acid + CoA + NAD+ <=> 2-Methylpropanoyl-CoA + CO2 + NADH + H+ (R01210, EC 1.2.1.25). Catalysed by dihydrolipoyl dehydrogenase: lpdA.
- 2-Oxobutanoate <=> (S)-2-Aminobutanoate. (S)-2-Aminobutanoate + 2-Oxoglutarate <=> 2-Oxobutanoate + L-Glutamate (R10991, EC 2.6.1.42). Catalysed by branched-chain amino acid aminotransferase: I2D83_01110, I2D83_07875.
- (S)-3-Methyl-2-oxopentanoic acid => (S)-2-Methylbutanoyl-CoA. (S)-3-Methyl-2-oxopentanoic acid + CoA + NAD+ <=> (S)-2-Methylbutanoyl-CoA + CO2 + NADH + H+ (R03171, EC 1.2.1.25). Catalysed by dihydrolipoyl dehydrogenase: lpdA.
- Oxaloacetate <=> L-Aspartate. L-Aspartate + 2-Oxoglutarate <=> Oxaloacetate + L-Glutamate (R00355, EC 2.6.1.1). Catalysed by aspartate aminotransferase: I2D83_09765.
- alpha-Isopropylmalate => (2R,3S)-3-Isopropylmalate. (2R,3S)-3-Isopropylmalate <=> alpha-Isopropylmalate (R10170, EC 4.2.1.33). Catalysed by 3-isopropylmalate/(R)-2-methylmalate dehydratase large subunit: leuC; 3-isopropylmalate/(R)-2-methylmalate dehydratase small subunit: leuD.
- (2R,3S)-3-Isopropylmalate => 4-Methyl-2-oxopentanoate. (2R,3S)-3-Isopropylmalate + NAD+ <=> 4-Methyl-2-oxopentanoate + CO2 + NADH + H+ (R10052, EC 1.1.1.85). Catalysed by 3-isopropylmalate dehydrogenase: leuB.
- 4-Methyl-2-oxopentanoate <=> L-Leucine. L-Leucine + 2-Oxoglutarate <=> 4-Methyl-2-oxopentanoate + L-Glutamate (R01090, EC 2.6.1.42). Catalysed by branched-chain amino acid aminotransferase: I2D83_01110, I2D83_07875.
- 4-Methyl-2-oxopentanoate => 3-Methylbutanoyl-CoA. 4-Methyl-2-oxopentanoate + CoA + NAD+ <=> 3-Methylbutanoyl-CoA + CO2 + NADH + H+ (R01651, EC 1.2.1.25). Catalysed by dihydrolipoyl dehydrogenase: lpdA.
- 2-(2'-Methylthio)ethylmalic acid <=> 3-(2'-Methylthio)ethylmalic acid (R08620, EC 4.2.1.170). Catalysed by 3-isopropylmalate/(R)-2-methylmalate dehydratase large subunit: leuC.
- Links 2-Oxo-5-methylthiopentanoic acid and Homomethionine. 2-Oxo-5-methylthiopentanoic acid + L-Amino acid <=> Homomethionine + 2-Oxo acid (R08622, EC 2.6.1.-). Catalysed by branched-chain amino acid aminotransferase: I2D83_01110, I2D83_07875.
- 2-(3'-Methylthio)propylmalic acid <=> 3-(3'-Methylthio)propylmalic acid (R08624, EC 4.2.1.170). Catalysed by 3-isopropylmalate/(R)-2-methylmalate dehydratase large subunit: leuC.
- Links 2-Oxo-6-methylthiohexanoic acid and Dihomomethionine. 2-Oxo-6-methylthiohexanoic acid + L-Amino acid <=> Dihomomethionine + 2-Oxo acid (R08626, EC 2.6.1.-). Catalysed by branched-chain amino acid aminotransferase: I2D83_01110, I2D83_07875.
- 2-(4'-Methylthio)butylmalic acid <=> 3-(4'-Methylthio)butylmalic acid (R08628, EC 4.2.1.170). Catalysed by 3-isopropylmalate/(R)-2-methylmalate dehydratase large subunit: leuC.
- 2-(5'-Methylthio)pentylmalic acid <=> 3-(5'-Methylthio)pentylmalic acid (R08634, EC 4.2.1.170). Catalysed by 3-isopropylmalate/(R)-2-methylmalate dehydratase large subunit: leuC.
- 2-(6'-Methylthio)hexylmalic acid <=> 3-(6'-Methylthio)hexylmalic acid (R08641, EC 4.2.1.170). Catalysed by 3-isopropylmalate/(R)-2-methylmalate dehydratase large subunit: leuC.
- 2-(7'-Methylthio)heptylmalic acid <=> 3-(7'-Methylthio)heptylmalic acid (R08645, EC 4.2.1.170). Catalysed by 3-isopropylmalate/(R)-2-methylmalate dehydratase large subunit: leuC.

## Modules complete in this genome
- Valine/isoleucine biosynthesis, pyruvate => valine / 2-oxobutanoate => isoleucine (M00019)
- Ornithine biosynthesis, glutamate => ornithine (M00028)
- Citrate cycle, first carbon oxidation, oxaloacetate => 2-oxoglutarate (M00010)
- Citrate cycle, second carbon oxidation, 2-oxoglutarate => oxaloacetate (M00011)
- Leucine biosynthesis, 2-oxoisovalerate => 2-oxoisocaproate (M00432)
- Pyruvate oxidation, pyruvate => acetyl-CoA (M00307)

## Related pathways
- Citrate cycle (TCA cycle); Arginine biosynthesis; Alanine, aspartate and glutamate metabolism; Glycine, serine and threonine metabolism; Cysteine and methionine metabolism; Valine, leucine and isoleucine biosynthesis; Lysine biosynthesis; Lysine degradation; Pyruvate metabolism; Propanoate metabolism; Methane metabolism
